Vibrio_vulnificus_YJ016_SEED_model (yw595/SEED): Glutamine, Glutamate, Aspartate and Asparagine Biosynthesis
Organism: Vibrio vulnificus YJ016
9 reactions and 14 genes.

reaction | equation | compartment | EC | gene rule | PMID
rxn00189: L-Glutamine amidohydrolase | H2O + L-Glutamine -> NH3 + L-Glutamate | cytosol | 3.5.1.38 | peg.5161 | -
rxn00187: L-Glutamate:ammonia ligase (ADP-forming) | ATP + NH3 + L-Glutamate -> ADP + Phosphate + L-Glutamine + H+ | cytosol | 6.3.1.2 | peg.267 | -
rxn00416: L-aspartate:L-glutamine amido-ligase (AMP-forming) | H2O + ATP + L-Aspartate + L-Glutamine -> PPi + AMP + L-Glutamate + L-Asparagine | cytosol | 6.3.5.4 | peg.1075 | -
rxn00193: L-Glutamate racemase | L-Glutamate <-> D-Glutamate | cytosol | 5.1.1.3 | peg.237 | -
rxn00182: L-Glutamate:NAD+ oxidoreductase (deaminating) | H2O + NAD + L-Glutamate <-> NADH + NH3 + 2-Oxoglutarate + H+ | cytosol | 1.4.1.2 | peg.5535 | -
rxn00260: L-Aspartate:2-oxoglutarate aminotransferase | 2-Oxoglutarate + L-Aspartate <-> L-Glutamate + Oxaloacetate | cytosol | 2.6.1.1 | (peg.2164) or (peg.4219) or (peg.5565) | -
rxn00085: L-Glutamate:NADP+ oxidoreductase (transaminating) | NADP + 2 L-Glutamate <-> NADPH + 2-Oxoglutarate + L-Glutamine + H+ | cytosol | 1.4.1.13 | (peg.5441 and peg.706) or (peg.708 and peg.709) | -
rxn00342: L-Asparagine amidohydrolase | H2O + L-Asparagine -> NH3 + L-Aspartate | cytosol | 3.5.1.38 | peg.1219 | -
rxn00347: L-Aspartate ammonia-lyase | L-Aspartate <-> NH3 + Fumarate | cytosol | 4.3.1.1 | peg.3184 | -

Genes: peg.5161, peg.267, peg.237, peg.5535, peg.3184, peg.2164, peg.4219, peg.5565, peg.1075, peg.1219, peg.5441, peg.706, peg.708, peg.709